Metabolic pathways - Campylobacter jejuni subsp. jejuni S3 (part 2 of 5)
KEGG pathway cjs01100
Organism: Campylobacter jejuni subsp. jejuni S3 (Prokaryotes > Bacteria > Campylobacterota > Campylobacter)
Derived from the reference map by orthology, which does not show that the pathway is active here.

UDP-MurNAc biosynthesis, Fru-6P => UDP-MurNAc (module M00995, complete in this genome):
3. alpha-D-Glucosamine 1-phosphate <=> N-Acetyl-alpha-D-glucosamine 1-phosphate. Acetyl-CoA + alpha-D-Glucosamine 1-phosphate <=> CoA + N-Acetyl-alpha-D-glucosamine 1-phosphate (R05332, EC 2.3.1.157). Catalysed by bifunctional UDP-N-acetylglucosamine pyrophosphorylase / glucosamine-1-phosphate N-acetyltransferase: CJS3_0865.
4. N-Acetyl-alpha-D-glucosamine 1-phosphate <=> UDP-N-acetyl-alpha-D-glucosamine. UTP + N-Acetyl-alpha-D-glucosamine 1-phosphate <=> Diphosphate + UDP-N-acetyl-alpha-D-glucosamine (R00416, EC 2.7.7.23). Catalysed by bifunctional UDP-N-acetylglucosamine pyrophosphorylase / glucosamine-1-phosphate N-acetyltransferase: CJS3_0865.
5. UDP-N-acetyl-alpha-D-glucosamine <=> UDP-N-acetyl-3-(1-carboxyvinyl)-D-glucosamine. Phosphoenolpyruvate + UDP-N-acetyl-alpha-D-glucosamine <=> UDP-N-acetyl-3-(1-carboxyvinyl)-D-glucosamine + Orthophosphate (R00660, EC 2.5.1.7). Catalysed by UDP-N-acetylglucosamine 1-carboxyvinyltransferase: murA (CJS3_0902).
6. UDP-N-acetyl-3-(1-carboxyvinyl)-D-glucosamine <=> UDP-N-acetylmuramate. UDP-N-acetylmuramate + NAD+ <=> UDP-N-acetyl-3-(1-carboxyvinyl)-D-glucosamine + NADH + H+ (R03191, EC 1.3.1.98). Catalysed by UDP-N-acetylmuramate dehydrogenase: murB (CJS3_1758). Alternatively: UDP-N-acetylmuramate + NADP+ <=> UDP-N-acetyl-3-(1-carboxyvinyl)-D-glucosamine + NADPH + H+ (R03192, EC 1.3.1.98). Catalysed by UDP-N-acetylmuramate dehydrogenase: murB.

Tryptophan biosynthesis, chorismate => tryptophan (module M00023, complete in this genome):
1. Chorismate <=> Anthranilate. Chorismate + Ammonia <=> Anthranilate + Pyruvate + H2O (R00985, EC 4.1.3.27). Catalysed by anthranilate synthase component I: CJS3_0336; anthranilate synthase/phosphoribosyltransferase: CJS3_0337. Alternatively: Chorismate + L-Glutamine <=> Anthranilate + Pyruvate + L-Glutamate (R00986, EC 4.1.3.27). Catalysed by anthranilate synthase component I: CJS3_0336; anthranilate synthase/phosphoribosyltransferase: CJS3_0337.
2. Anthranilate <=> N-(5-Phospho-D-ribosyl)anthranilate. N-(5-Phospho-D-ribosyl)anthranilate + Diphosphate <=> Anthranilate + 5-Phospho-alpha-D-ribose 1-diphosphate (R01073, EC 2.4.2.18). Catalysed by anthranilate synthase/phosphoribosyltransferase: CJS3_0337.
3. N-(5-Phospho-D-ribosyl)anthranilate <=> 1-(2-Carboxyphenylamino)-1-deoxy-D-ribulose 5-phosphate (R03509, EC 5.3.1.24). Catalysed by phosphoribosylanthranilate isomerase: CJS3_0338.
4. 1-(2-Carboxyphenylamino)-1-deoxy-D-ribulose 5-phosphate <=> Indoleglycerol phosphate. 1-(2-Carboxyphenylamino)-1-deoxy-D-ribulose 5-phosphate <=> Indoleglycerol phosphate + CO2 + H2O (R03508, EC 4.1.1.48). Catalysed by indole-3-glycerol phosphate synthase: trpC (CJS3_0489).
5. Indoleglycerol phosphate <=> L-Tryptophan. L-Serine + Indoleglycerol phosphate <=> L-Tryptophan + D-Glyceraldehyde 3-phosphate + H2O (R02722, EC 4.2.1.20). Catalysed by tryptophan synthase alpha chain: CJS3_0340; tryptophan synthase beta chain: CJS3_0339.

Threonine biosynthesis, aspartate => homoserine => threonine (module M00018, complete in this genome):
1. L-Aspartate <=> 4-Phospho-L-aspartate. Reaction R00480 (CJS3_0572), as in step 1 of module M00016.
2. 4-Phospho-L-aspartate <=> L-Aspartate 4-semialdehyde. Reaction R02291 (asd), as in step 2 of module M00016.
3. L-Aspartate 4-semialdehyde <=> L-Homoserine. L-Homoserine + NAD+ <=> L-Aspartate 4-semialdehyde + NADH + H+ (R01773, EC 1.1.1.3). Catalysed by homoserine dehydrogenase: hom (CJS3_0148). Alternatively: L-Homoserine + NADP+ <=> L-Aspartate 4-semialdehyde + NADPH + H+ (R01775, EC 1.1.1.3). Catalysed by homoserine dehydrogenase: hom.
4. L-Homoserine <=> O-Phospho-L-homoserine. ATP + L-Homoserine <=> ADP + O-Phospho-L-homoserine (R01771, EC 2.7.1.39). Catalysed by homoserine kinase: thrB (CJS3_0133).
5. O-Phospho-L-homoserine <=> L-Threonine. O-Phospho-L-homoserine + H2O <=> L-Threonine + Orthophosphate (R01466, EC 4.2.3.1). Catalysed by threonine synthase: thrC (CJS3_0860).

CMP-Pse5Ac7Ac biosynthesis, UDP-GlcNAc => CMP-Pse5Ac7Ac (module M01007, complete in this genome):
1. UDP-N-acetyl-alpha-D-glucosamine <=> UDP-2-acetamido-2,6-dideoxy-beta-L-arabino-hexos-4-ulose. UDP-N-acetyl-alpha-D-glucosamine <=> UDP-2-acetamido-2,6-dideoxy-beta-L-arabino-hexos-4-ulose + H2O (R09697, EC 4.2.1.115). Catalysed by UDP-N-acetylglucosamine 4,6-dehydratase: pseB (CJS3_1390).
2. UDP-2-acetamido-2,6-dideoxy-beta-L-arabino-hexos-4-ulose <=> UDP-4-amino-4,6-dideoxy-N-acetyl-beta-L-altrosamine. UDP-4-amino-4,6-dideoxy-N-acetyl-beta-L-altrosamine + 2-Oxoglutarate <=> UDP-2-acetamido-2,6-dideoxy-beta-L-arabino-hexos-4-ulose + L-Glutamate (R09825, EC 2.6.1.92). Catalysed by UDP-4-amino-4,6-dideoxy-L-N-acetyl-beta-L-altrosamine transaminase: pseC (CJS3_1391).
3. UDP-4-amino-4,6-dideoxy-N-acetyl-beta-L-altrosamine <=> UDP-2,4-bis(acetamido)-2,4,6-trideoxy-beta-L-altropyranose. UDP-4-amino-4,6-dideoxy-N-acetyl-beta-L-altrosamine + Acetyl-CoA <=> UDP-2,4-bis(acetamido)-2,4,6-trideoxy-beta-L-altropyranose + CoA (R09842, EC 2.3.1.202). Catalysed by UDP-4-amino-4,6-dideoxy-N-acetyl-beta-L-altrosamine N-acetyltransferase: pseH (CJS3_1413).
4. UDP-2,4-bis(acetamido)-2,4,6-trideoxy-beta-L-altropyranose <=> 2,4-Bis(acetamido)-2,4,6-trideoxy-beta-L-altropyranose. UDP-2,4-bis(acetamido)-2,4,6-trideoxy-beta-L-altropyranose + H2O <=> 2,4-Bis(acetamido)-2,4,6-trideoxy-beta-L-altropyranose + UDP (R09834, EC 3.6.1.57). Catalysed by UDP-2,4-diacetamido-2,4,6-trideoxy-beta-L-altropyranose hydrolase: pseG (CJS3_1412).
5. 2,4-Bis(acetamido)-2,4,6-trideoxy-beta-L-altropyranose <=> Pseudaminic acid. 2,4-Bis(acetamido)-2,4,6-trideoxy-beta-L-altropyranose + Phosphoenolpyruvate + H2O <=> Pseudaminic acid + Orthophosphate (R09841, EC 2.5.1.97). Catalysed by pseudaminic acid synthase: CJS3_1417.
6. Pseudaminic acid <=> CMP-pseudaminic acid. Pseudaminic acid + CTP <=> CMP-pseudaminic acid + Diphosphate (R09843, EC 2.7.7.81). Catalysed by pseudaminic acid cytidylyltransferase: CJS3_1411.

Guanine ribonucleotide biosynthesis, IMP => GDP,GTP (module M00050, complete in this genome):
1. IMP <=> Xanthosine 5'-phosphate. IMP + NAD+ + H2O <=> Xanthosine 5'-phosphate + NADH + H+ (R01130, EC 1.1.1.205). Catalysed by IMP dehydrogenase: guaB (CJS3_1106).
2. Xanthosine 5'-phosphate <=> GMP. ATP + Xanthosine 5'-phosphate + Ammonia <=> AMP + Diphosphate + GMP (R01230, EC 6.3.5.2). Catalysed by GMP synthase (glutamine-hydrolysing): guaA (CJS3_1294). Alternatively: ATP + Xanthosine 5'-phosphate + L-Glutamine + H2O <=> AMP + Diphosphate + GMP + L-Glutamate (R01231, EC 6.3.5.2). Catalysed by GMP synthase (glutamine-hydrolysing): guaA.
3. GMP <=> GDP. ATP + GMP <=> ADP + GDP (R00332, EC 2.7.4.8). Catalysed by guanylate kinase: CJS3_1219.
4. GDP <=> GTP. ATP + GDP <=> ADP + GTP (R00330, EC 2.7.4.6). Catalysed by nucleoside-diphosphate kinase: ndk.

Pyrimidine ribonucleotide biosynthesis, UMP => UDP/UTP,CDP/CTP (module M00052, complete in this genome):
1. UMP <=> UDP. ATP + UMP <=> ADP + UDP (R00158, EC 2.7.4.22). Catalysed by uridylate kinase: pyrH (CJS3_1319).
2. UDP <=> UTP. ATP + UDP <=> ADP + UTP (R00156, EC 2.7.4.6). Catalysed by nucleoside-diphosphate kinase: ndk.
3. UTP <=> CTP. ATP + UTP + Ammonia <=> ADP + Orthophosphate + CTP (R00571, EC 6.3.4.2). Catalysed by CTP synthase: pyrG (CJS3_0027). Alternatively: ATP + UTP + L-Glutamine + H2O <=> ADP + Orthophosphate + CTP + L-Glutamate (R00573, EC 6.3.4.2). Catalysed by CTP synthase: pyrG.
4. CTP <=> CDP. ATP + CDP <=> ADP + CTP (R00570, EC 2.7.4.6). Catalysed by nucleoside-diphosphate kinase: ndk.

ADP-LDmanHep biosynthesis, sedoheptulose-7P => ADP-LDmanHep (module M00064, complete in this genome):
1. Sedoheptulose 7-phosphate <=> D-glycero-beta-D-manno-Heptose 7-phosphate (R05645, EC 5.3.1.28). Catalysed by D-sedoheptulose 7-phosphate isomerase: gmhA-1 (CJS3_1191), gmhA-2 (CJS3_1517).
2. D-glycero-beta-D-manno-Heptose 7-phosphate <=> D-glycero-beta-D-manno-Heptose 1,7-bisphosphate. ATP + D-glycero-beta-D-manno-Heptose 7-phosphate <=> ADP + D-glycero-beta-D-manno-Heptose 1,7-bisphosphate (R05646, EC 2.7.1.167). Catalysed by D-beta-D-heptose 7-phosphate kinase / D-beta-D-heptose 1-phosphate adenosyltransferase: hldE (CJS3_1192).
3. D-glycero-beta-D-manno-Heptose 1,7-bisphosphate <=> D-glycero-beta-D-manno-Heptose 1-phosphate. D-glycero-beta-D-manno-Heptose 1,7-bisphosphate + H2O <=> D-glycero-beta-D-manno-Heptose 1-phosphate + Orthophosphate (R05647, EC 3.1.3.82). Catalysed by D-glycero-D-manno-heptose 1,7-bisphosphate phosphatase: CJS3_1194.
4. D-glycero-beta-D-manno-Heptose 1-phosphate <=> ADP-D-glycero-beta-D-manno-heptose. ATP + D-glycero-beta-D-manno-Heptose 1-phosphate <=> Diphosphate + ADP-D-glycero-beta-D-manno-heptose (R05644, EC 2.7.7.70). Catalysed by D-beta-D-heptose 7-phosphate kinase / D-beta-D-heptose 1-phosphate adenosyltransferase: hldE.
5. ADP-D-glycero-beta-D-manno-heptose <=> ADP-L-glycero-beta-D-manno-heptose (R05176, EC 5.1.3.20). Catalysed by ADP-L-glycero-D-manno-heptose 6-epimerase: waaD (CJS3_1193).

Pentose phosphate pathway, non-oxidative phase, fructose-6P => ribose-5P (module M00007, complete in this genome):
1. D-Fructose 6-phosphate + D-Glyceraldehyde 3-phosphate <=> D-Erythrose 4-phosphate + D-Xylulose 5-phosphate (R01067, EC 2.2.1.1). Catalysed by transketolase: tkt (CJS3_1727).
2. D-Erythrose 4-phosphate + D-Fructose 6-phosphate <=> Sedoheptulose 7-phosphate + D-Glyceraldehyde 3-phosphate. Sedoheptulose 7-phosphate + D-Glyceraldehyde 3-phosphate <=> D-Erythrose 4-phosphate + D-Fructose 6-phosphate (R08575, EC 2.2.1.2). Catalysed by transaldolase: tal (CJS3_0270).
3. Sedoheptulose 7-phosphate + D-Glyceraldehyde 3-phosphate <=> D-Ribose 5-phosphate + D-Xylulose 5-phosphate (R01641, EC 2.2.1.1). Catalysed by transketolase: tkt.
4. D-Xylulose 5-phosphate <=> D-Ribulose 5-phosphate. D-Ribulose 5-phosphate <=> D-Xylulose 5-phosphate (R01529, EC 5.1.3.1). Catalysed by ribulose-phosphate 3-epimerase: rpe (CJS3_0443).
5. D-Ribulose 5-phosphate <=> D-Ribose 5-phosphate. D-Ribose 5-phosphate <=> D-Ribulose 5-phosphate (R01056, EC 5.3.1.6). Catalysed by ribose 5-phosphate isomerase B: rpiB (CJS3_0967).

Coenzyme A biosynthesis, pantothenate => CoA (module M00120, complete in this genome):
1. Pantothenate <=> D-4'-Phosphopantothenate. ATP + Pantothenate <=> ADP + D-4'-Phosphopantothenate (R03018, EC 2.7.1.33). Catalysed by type III pantothenate kinase: CJS3_0384.
2. D-4'-Phosphopantothenate <=> (R)-4'-Phosphopantothenoyl-L-cysteine. CTP + D-4'-Phosphopantothenate + L-Cysteine <=> CMP + Diphosphate + (R)-4'-Phosphopantothenoyl-L-cysteine (R04231, EC 6.3.2.5). Catalysed by phosphopantothenoylcysteine decarboxylase / phosphopantothenate---cysteine ligase: CJS3_0866.
3. (R)-4'-Phosphopantothenoyl-L-cysteine <=> Pantetheine 4'-phosphate. (R)-4'-Phosphopantothenoyl-L-cysteine <=> Pantetheine 4'-phosphate + CO2 (R03269, EC 4.1.1.36). Catalysed by phosphopantothenoylcysteine decarboxylase / phosphopantothenate---cysteine ligase: CJS3_0866.
4. Pantetheine 4'-phosphate <=> Dephospho-CoA. ATP + Pantetheine 4'-phosphate <=> Diphosphate + Dephospho-CoA (R03035, EC 2.7.7.3). Catalysed by pantetheine-phosphate adenylyltransferase: coaD (CJS3_0815).
5. Dephospho-CoA <=> CoA. ATP + Dephospho-CoA <=> ADP + CoA (R00130, EC 2.7.1.24). Catalysed by dephospho-CoA kinase: CJS3_1608.

Biotin biosynthesis, pimeloyl-ACP/CoA => biotin (module M00123, complete in this genome):
1. Pimeloyl-[acyl-carrier protein] <=> 8-Amino-7-oxononanoate. Pimeloyl-[acyl-carrier protein] + L-Alanine <=> 8-Amino-7-oxononanoate + Acyl-carrier protein + CO2 (R10124, EC 2.3.1.47). Catalysed by 8-amino-7-oxononanoate synthase: bioF (CJS3_0292).
2. New starting compound: Pimeloyl-CoA <=> 8-Amino-7-oxononanoate. Pimeloyl-CoA + L-Alanine <=> 8-Amino-7-oxononanoate + CoA + CO2 (R03210, EC 2.3.1.47). Catalysed by 8-amino-7-oxononanoate synthase: bioF.
3. 8-Amino-7-oxononanoate <=> 7,8-Diaminononanoate. S-Adenosyl-L-methionine + 8-Amino-7-oxononanoate <=> S-Adenosyl-4-methylthio-2-oxobutanoate + 7,8-Diaminononanoate (R03231, EC 2.6.1.62). Catalysed by adenosylmethionine---8-amino-7-oxononanoate aminotransferase: bioA (CJS3_0293).
4. 7,8-Diaminononanoate <=> Dethiobiotin. ATP + 7,8-Diaminononanoate + CO2 <=> ADP + Orthophosphate + Dethiobiotin (R03182, EC 6.3.3.3). Catalysed by dethiobiotin synthetase: bioD (CJS3_0294).
5. Dethiobiotin <=> Biotin. Dethiobiotin + Sulfur donor + 2 S-Adenosyl-L-methionine + 2 e- + 2 H+ <=> Biotin + 2 L-Methionine + 2 5'-Deoxyadenosine (R01078, EC 2.8.1.6). Catalysed by biotin synthase: bioB (CJS3_1763).

Molybdenum cofactor biosynthesis, GTP => molybdenum cofactor (module M00880, complete in this genome):
1. GTP <=> (8S)-3',8-Cyclo-7,8-dihydroguanosine 5'-triphosphate. GTP + S-Adenosyl-L-methionine + Reduced acceptor <=> (8S)-3',8-Cyclo-7,8-dihydroguanosine 5'-triphosphate + 5'-Deoxyadenosine + L-Methionine + Acceptor (R09394, EC 4.1.99.22). Catalysed by GTP 3',8-cyclase: CJS3_0160.
2. (8S)-3',8-Cyclo-7,8-dihydroguanosine 5'-triphosphate <=> Precursor Z. (8S)-3',8-Cyclo-7,8-dihydroguanosine 5'-triphosphate + H2O <=> Precursor Z + Diphosphate (R11372, EC 4.6.1.17). Catalysed by cyclic pyranopterin monophosphate synthase: moaC (CJS3_0242).
3. Precursor Z <=> Molybdopterin. Precursor Z + 2 Thiocarboxy-[sulfur-carrier protein] <=> Molybdopterin + 2 Sulfur-carrier protein (R09395, EC 2.8.1.12). Catalysed by molybdopterin synthase catalytic subunit: CJS3_1598.
4. Molybdopterin <=> Adenylated molybdopterin. ATP + Molybdopterin <=> Diphosphate + Adenylated molybdopterin (R09726, EC 2.7.7.75). Catalysed by molybdopterin adenylyltransferase: mog (CJS3_0776).
5. Adenylated molybdopterin <=> Molybdoenzyme molybdenum cofactor. Adenylated molybdopterin + Molybdate <=> Molybdoenzyme molybdenum cofactor + AMP + H2O (R09735, EC 2.10.1.1). Catalysed by molybdopterin molybdotransferase: CJS3_0901, CJS3_1600.

Menaquinone biosynthesis, modified futalosine pathway (module M00931, complete in this genome):
1. Chorismate <=> 3-[(1-Carboxyvinyl)oxy]benzoate. Chorismate <=> 3-[(1-Carboxyvinyl)oxy]benzoate + H2O (R10666, EC 4.2.1.151). Catalysed by chorismate dehydratase: CJS3_1382.
2. 3-[(1-Carboxyvinyl)oxy]benzoate <=> 6-Amino-6-deoxyfutalosine. S-Adenosyl-L-methionine + 3-[(1-Carboxyvinyl)oxy]benzoate + H2O <=> 6-Amino-6-deoxyfutalosine + L-Methionine + HCO3- (R10667, EC 2.5.1.120). Catalysed by aminodeoxyfutalosine synthase: CJS3_1466.
3. 6-Amino-6-deoxyfutalosine <=> Dehypoxanthine futalosine. 6-Amino-6-deoxyfutalosine + H2O <=> Dehypoxanthine futalosine + Adenine (R10668, EC 3.2.2.30). Catalysed by adenosylhomocysteine/aminodeoxyfutalosine nucleosidase: mtnA (CJS3_0116).
4. Dehypoxanthine futalosine <=> Cyclic dehypoxanthine futalosine. Dehypoxanthine futalosine + S-Adenosyl-L-methionine <=> Cyclic dehypoxanthine futalosine + 5'-Deoxyadenosine + L-Methionine (R08588, EC 1.21.98.1). Catalysed by cyclic dehypoxanthinyl futalosine synthase: CJS3_0454.
5. Cyclic dehypoxanthine futalosine <=> 1,4-Dihydroxy-6-naphthoate. Cyclic dehypoxanthine futalosine <=> 1,4-Dihydroxy-6-naphthoate + Glycerone (R08589, EC 4.1.99.29). Catalysed by 5,8-dihydroxy-2-naphthoate synthase: CJS3_1756.

Adenine ribonucleotide biosynthesis, IMP => ADP,ATP (module M00049, complete in this genome):
1. IMP <=> N6-(1,2-Dicarboxyethyl)-AMP. GTP + IMP + L-Aspartate <=> GDP + Orthophosphate + N6-(1,2-Dicarboxyethyl)-AMP (R01135, EC 6.3.4.4). Catalysed by adenylosuccinate synthase: purA (CJS3_1578).
2. N6-(1,2-Dicarboxyethyl)-AMP <=> AMP. N6-(1,2-Dicarboxyethyl)-AMP <=> Fumarate + AMP (R01083, EC 4.3.2.2). Catalysed by adenylosuccinate lyase: purB-1 (CJS3_0023).
3. AMP <=> ADP. ATP + AMP <=> 2 ADP (R00127, EC 2.7.4.3). Catalysed by adenylate kinase: adk (CJS3_0629).
4. ADP <=> ATP. ATP + NDP <=> ADP + Nucleoside triphosphate (R00331, EC 2.7.4.6). Catalysed by nucleoside-diphosphate kinase: ndk.

CMP-KDO biosynthesis, ribulose-5P => CMP-KDO (module M00063, complete in this genome):
1. D-Ribulose 5-phosphate <=> D-Arabinose 5-phosphate. D-Arabinose 5-phosphate <=> D-Ribulose 5-phosphate (R01530, EC 5.3.1.13). Catalysed by arabinose-5-phosphate isomerase: kpsF (CJS3_1525).
2. D-Arabinose 5-phosphate <=> 3-Deoxy-D-manno-octulosonate 8-phosphate. 3-Deoxy-D-manno-octulosonate 8-phosphate + Orthophosphate <=> Phosphoenolpyruvate + D-Arabinose 5-phosphate + H2O (R03254, EC 2.5.1.55). Catalysed by 2-dehydro-3-deoxyphosphooctonate aldolase (KDO 8-P synthase): kdsA (CJS3_0374).
3. 3-Deoxy-D-manno-octulosonate 8-phosphate <=> 3-Deoxy-D-manno-octulosonate. 3-Deoxy-D-manno-octulosonate 8-phosphate + H2O <=> 3-Deoxy-D-manno-octulosonate + Orthophosphate (R03350, EC 3.1.3.45). Catalysed by 3-deoxy-D-manno-octulosonate 8-phosphate phosphatase (KDO 8-P phosphatase): CJS3_0637.
4. 3-Deoxy-D-manno-octulosonate <=> CMP-3-deoxy-D-manno-octulosonate. CTP + 3-Deoxy-D-manno-octulosonate <=> Diphosphate + CMP-3-deoxy-D-manno-octulosonate (R03351, EC 2.7.7.38). Catalysed by 3-deoxy-manno-octulosonate cytidylyltransferase (CMP-KDO synthetase): kdsB (CJS3_0861).

Leucine biosynthesis, 2-oxoisovalerate => 2-oxoisocaproate (module M00432, complete in this genome):
1. 3-Methyl-2-oxobutanoic acid + Acetyl-CoA <=> alpha-Isopropylmalate. alpha-Isopropylmalate + CoA <=> Acetyl-CoA + 3-Methyl-2-oxobutanoic acid + H2O (R01213, EC 2.3.3.13). Catalysed by 2-isopropylmalate synthase: CJS3_0534, leuA (CJS3_1798).
2. alpha-Isopropylmalate => (2R,3S)-3-Isopropylmalate. alpha-Isopropylmalate <=> 2-Isopropylmaleate + H2O (R03968, EC 4.2.1.33). Catalysed by 3-isopropylmalate/(R)-2-methylmalate dehydratase large subunit: leuC (CJS3_1796); 3-isopropylmalate/(R)-2-methylmalate dehydratase small subunit: leuD (CJS3_1795). Then: (2R,3S)-3-Isopropylmalate <=> 2-Isopropylmaleate + H2O (R04001, EC 4.2.1.33). Catalysed by 3-isopropylmalate/(R)-2-methylmalate dehydratase large subunit: leuC; 3-isopropylmalate/(R)-2-methylmalate dehydratase small subunit: leuD.
3. (2R,3S)-3-Isopropylmalate <=> 4-Methyl-2-oxopentanoate. (2R,3S)-3-Isopropylmalate + NAD+ <=> (2S)-2-Isopropyl-3-oxosuccinate + NADH + H+ (R04426, EC 1.1.1.85). Catalysed by 3-isopropylmalate dehydrogenase: leuB (CJS3_1797). Then: 4-Methyl-2-oxopentanoate + CO2 <=> (2S)-2-Isopropyl-3-oxosuccinate (R01652). Non-enzymatic.

Fatty acid biosynthesis, initiation (module M00082, complete in this genome):
1. Acetyl-CoA <=> Malonyl-CoA. ATP + Acetyl-CoA + HCO3- <=> ADP + Orthophosphate + Malonyl-CoA (R00742, EC 6.4.1.2). Catalysed by acetyl-CoA carboxylase, biotin carboxylase subunit: accC-2 (CJS3_1387); acetyl-CoA carboxylase carboxyl transferase subunit alpha: accA (CJS3_0433); acetyl-CoA carboxylase carboxyl transferase subunit beta: accD (CJS3_0126); acetyl-CoA carboxylase biotin carboxyl carrier protein: accB (CJS3_1388).
2. Malonyl-CoA <=> Malonyl-[acyl-carrier protein]. Malonyl-CoA + Acyl-carrier protein <=> CoA + Malonyl-[acyl-carrier protein] (R01626, EC 2.3.1.39). Catalysed by [acyl-carrier-protein] S-malonyltransferase: fabD (CJS3_0115).
3. From the substrate of step 1: Acetyl-CoA <=> Acetyl-[acyl-carrier protein]. Reaction R01624. No gene is listed for this step.
4. Acetyl-[acyl-carrier protein] + Malonyl-[acyl-carrier protein] <=> Acetoacetyl-[acp]. Reaction R04355 (fabF), as in step 1 of module M00083.
- Alternative to steps 3-4: Acetyl-CoA + Malonyl-[acyl-carrier protein] <=> Acetoacetyl-[acp]. Acetyl-CoA + Malonyl-[acyl-carrier protein] <=> Acetoacetyl-[acp] + CoA + CO2 (R10707, EC 2.3.1.180). Catalysed by 3-oxoacyl-[acyl-carrier-protein] synthase III: fabH (CJS3_0314), CJS3_1398.

GDP-DDmanHep biosynthesis, sedoheptulose-7P => GDP-DDmanHep (module M01028, complete in this genome):
1. Sedoheptulose 7-phosphate <=> D-glycero-alpha-D-manno-Heptose 7-phosphate (R09769, EC 5.3.1.28). Catalysed by D-sedoheptulose 7-phosphate isomerase: gmhA-1, gmhA-2.
2. D-glycero-alpha-D-manno-Heptose 7-phosphate <=> D-glycero-alpha-D-manno-Heptose 1,7-bisphosphate. D-glycero-alpha-D-manno-Heptose 7-phosphate + ATP <=> D-glycero-alpha-D-manno-Heptose 1,7-bisphosphate + ADP (R09770, EC 2.7.1.168). Catalysed by D-glycero-alpha-D-manno-heptose-7-phosphate kinase: CJS3_1518.
3. D-glycero-alpha-D-manno-Heptose 1,7-bisphosphate <=> D-glycero-alpha-D-manno-Heptose 1-phosphate. D-glycero-alpha-D-manno-Heptose 1,7-bisphosphate + H2O <=> D-glycero-alpha-D-manno-Heptose 1-phosphate + Orthophosphate (R09771, EC 3.1.3.83). Catalysed by D-glycero-D-manno-heptose 1,7-bisphosphate phosphatase: CJS3_1194.
4. D-glycero-alpha-D-manno-Heptose 1-phosphate <=> GDP-D-glycero-alpha-D-manno-heptose. D-glycero-alpha-D-manno-Heptose 1-phosphate + GTP <=> GDP-D-glycero-alpha-D-manno-heptose + Diphosphate (R09772, EC 2.7.7.71). Catalysed by D-glycero-alpha-D-manno-heptose 1-phosphate guanylyltransferase: CJS3_1516.

Serine biosynthesis, glycerate-3P => serine (module M00020, complete in this genome):
1. 3-Phospho-D-glycerate <=> 3-Phosphonooxypyruvate. 3-Phospho-D-glycerate + NAD+ <=> 3-Phosphonooxypyruvate + NADH + H+ (R01513, EC 1.1.1.95). Catalysed by D-3-phosphoglycerate dehydrogenase / 2-oxoglutarate reductase: serA (CJS3_0932).
2. 3-Phosphonooxypyruvate <=> O-Phospho-L-serine. O-Phospho-L-serine + 2-Oxoglutarate <=> 3-Phosphonooxypyruvate + L-Glutamate (R04173, EC 2.6.1.52). Catalysed by phosphoserine aminotransferase: serC (CJS3_0312).
3. O-Phospho-L-serine <=> L-Serine. O-Phospho-L-serine + H2O <=> L-Serine + Orthophosphate (R00582, EC 3.1.3.3). Catalysed by phosphoserine phosphatase: serB (CJS3_0271).

Proline biosynthesis, glutamate => proline (module M00015, complete in this genome):
1. L-Glutamate <=> L-Glutamyl 5-phosphate. ATP + L-Glutamate <=> ADP + L-Glutamyl 5-phosphate (R00239, EC 2.7.2.11). Catalysed by glutamate 5-kinase: proB (CJS3_0096).
2. L-Glutamyl 5-phosphate <=> L-Glutamate 5-semialdehyde. L-Glutamate 5-semialdehyde + Orthophosphate + NADP+ <=> L-Glutamyl 5-phosphate + NADPH + H+ (R03313, EC 1.2.1.41). Catalysed by glutamate-5-semialdehyde dehydrogenase: proA (CJS3_0548).
3. L-Glutamate 5-semialdehyde <=> (S)-1-Pyrroline-5-carboxylate. L-Glutamate 5-semialdehyde <=> (S)-1-Pyrroline-5-carboxylate + H2O (R03314). Non-enzymatic.
4. (S)-1-Pyrroline-5-carboxylate <=> L-Proline. L-Proline + NADP+ <=> (S)-1-Pyrroline-5-carboxylate + NADPH + H+ (R01251, EC 1.5.1.2). Catalysed by pyrroline-5-carboxylate reductase: proC (CJS3_1123).

Dissimilatory nitrate reduction, nitrate => ammonia (module M00530, complete in this genome):
1. Nitrate <=> Nitrite. Nitrite + Acceptor + H2O <=> Nitrate + Reduced acceptor (R00798, EC 1.7.99.-). Catalysed by nitrate reductase (cytochrome): napA (CJS3_0828); nitrate reductase (cytochrome), electron transfer subunit: CJS3_0831. Alternatively: 2 Ferrocytochrome + Nitrate <=> 2 Ferricytochrome + Nitrite + H2O (R03071, EC 1.9.6.1). Catalysed by nitrate reductase (cytochrome): napA.
2. Nitrite <=> Ammonia. Ammonia + 2 H2O + 6 Ferricytochrome c <=> Nitrite + 6 Ferrocytochrome c + 6 H+ (R05712, EC 1.7.2.2). Catalysed by nitrite reductase (cytochrome c-552): nrfA (CJS3_1452); cytochrome c nitrite reductase small subunit: nrfH (CJS3_1453).

Phosphatidylethanolamine (PE) biosynthesis, PA => PS => PE (module M00093, complete in this genome):
1. Phosphatidate <=> CDP-diacylglycerol. CTP + Phosphatidate <=> Diphosphate + CDP-diacylglycerol (R01799, EC 2.7.7.41). Catalysed by phosphatidate cytidylyltransferase: cdsA (CJS3_1442).
2. CDP-diacylglycerol <=> Phosphatidylserine. CDP-diacylglycerol + L-Serine <=> CMP + Phosphatidylserine (R01800, EC 2.7.8.8). Catalysed by CDP-diacylglycerol---serine O-phosphatidyltransferase: pssA (CJS3_1161).
3. Phosphatidylserine <=> Phosphatidylethanolamine. Phosphatidylserine <=> Phosphatidylethanolamine + CO2 (R02055, EC 4.1.1.65). Catalysed by phosphatidylserine decarboxylase: psd (CJS3_0891), CJS3_1162.

Arginine biosynthesis, ornithine => arginine (module M00844, complete in this genome):
1. Carbamoyl phosphate + L-Ornithine <=> L-Citrulline. Carbamoyl phosphate + L-Ornithine <=> Orthophosphate + L-Citrulline (R01398, EC 2.1.3.3). Catalysed by ornithine carbamoyltransferase: argF (CJS3_1043).
2. L-Citrulline + L-Aspartate <=> N-(L-Arginino)succinate. ATP + L-Citrulline + L-Aspartate <=> AMP + Diphosphate + N-(L-Arginino)succinate (R01954, EC 6.3.4.5). Catalysed by argininosuccinate synthase: argG (CJS3_0656).
3. N-(L-Arginino)succinate <=> L-Arginine + Fumarate. N-(L-Arginino)succinate <=> Fumarate + L-Arginine (R01086, EC 4.3.2.1). Catalysed by argininosuccinate lyase: argH (CJS3_0973).

UDP-BacNAc4NAc biosynthesis, UDP-GlcNAc => UDP-BacNAc4NAc (module M01010, complete in this genome):
1. UDP-N-acetyl-alpha-D-glucosamine <=> UDP-2-acetamido-4-dehydro-2,6-dideoxyglucose. UDP-N-acetyl-alpha-D-glucosamine <=> UDP-2-acetamido-4-dehydro-2,6-dideoxyglucose + H2O (R10266, EC 4.2.1.135). Catalysed by UDP-N-acetylglucosamine 4,6-dehydratase: CJS3_1167.
2. UDP-2-acetamido-4-dehydro-2,6-dideoxyglucose <=> UDP-2-acetamido-4-amino-2,4,6-trideoxy-alpha-D-glucose. UDP-2-acetamido-4-amino-2,4,6-trideoxy-alpha-D-glucose + 2-Oxoglutarate <=> UDP-2-acetamido-4-dehydro-2,6-dideoxyglucose + L-Glutamate (R04529, EC 2.6.1.34). Catalysed by UDP-N-acetylbacillosamine transaminase: CJS3_1168.
3. UDP-2-acetamido-4-amino-2,4,6-trideoxy-alpha-D-glucose <=> UDP-N,N'-diacetylbacillosamine. UDP-2-acetamido-4-amino-2,4,6-trideoxy-alpha-D-glucose + Acetyl-CoA <=> UDP-N,N'-diacetylbacillosamine + CoA (R10099, EC 2.3.1.203). Catalysed by UDP-N-acetylbacillosamine N-acetyltransferase: CJS3_1169.

CMP-Leg5Ac7Ac biosynthesis, UDP-BacNAc4NAc => CMP-Leg5Ac7Ac (module M01011, complete in this genome):
1. UDP-N,N'-diacetylbacillosamine <=> 2,4-Diacetamido-2,4,6-trideoxy-D-mannopyranose. UDP-N,N'-diacetylbacillosamine + H2O <=> UDP + 2,4-Diacetamido-2,4,6-trideoxy-D-mannopyranose (R10187, EC 3.2.1.184). Catalysed by GDP/UDP-N,N'-diacetylbacillosamine 2-epimerase (hydrolysing): neuC (CJS3_1422).
2. 2,4-Diacetamido-2,4,6-trideoxy-D-mannopyranose <=> N,N'-Diacetyllegionaminate. 2,4-Diacetamido-2,4,6-trideoxy-D-mannopyranose + Phosphoenolpyruvate + H2O <=> N,N'-Diacetyllegionaminate + Orthophosphate (R10304, EC 2.5.1.101). Catalysed by N,N'-diacetyllegionaminate synthase: CJS3_1421.
3. N,N'-Diacetyllegionaminate <=> CMP-N,N'-diacetyllegionaminate. CTP + N,N'-Diacetyllegionaminate <=> CMP-N,N'-diacetyllegionaminate + Diphosphate (R10182, EC 2.7.7.82). Catalysed by CMP-N,N'-diacetyllegionaminic acid synthase: CJS3_1425.

Cysteine biosynthesis, serine => cysteine (module M00021, complete in this genome):
1. L-Serine <=> O-Acetyl-L-serine. L-Serine + Acetyl-CoA <=> O-Acetyl-L-serine + CoA (R00586, EC 2.3.1.30). Catalysed by serine O-acetyltransferase: cysE (CJS3_0811).
2. O-Acetyl-L-serine + Hydrogen sulfide <=> L-Cysteine. O-Acetyl-L-serine + Hydrogen sulfide <=> L-Cysteine + Acetate (R00897, EC 2.5.1.47). Catalysed by cysteine synthase: CJS3_0953.

Phosphate acetyltransferase-acetate kinase pathway, acetyl-CoA => acetate (module M00579, complete in this genome):
1. Acetyl-CoA <=> Acetyl phosphate. Acetyl-CoA + Orthophosphate <=> CoA + Acetyl phosphate (R00230, EC 2.3.1.8). Catalysed by phosphate acetyltransferase: pta (CJS3_0739).
2. Acetyl phosphate <=> Acetate. ATP + Acetate <=> ADP + Acetyl phosphate (R00315, EC 2.7.2.1). Catalysed by acetate kinase: ackA (CJS3_0740).

Proline degradation, proline => glutamate (module M00970, complete in this genome):
1. L-Proline <=> (S)-1-Pyrroline-5-carboxylate. L-Proline + Quinone <=> (S)-1-Pyrroline-5-carboxylate + Hydroquinone (R01253, EC 1.5.5.2). Catalysed by RHH-type transcriptional regulator, proline utilization regulon repressor / proline dehydrogenase / delta 1-pyrroline-5-carboxylate dehydrogenase: CJS3_1582.
2. (S)-1-Pyrroline-5-carboxylate <=> L-Glutamate 5-semialdehyde. L-Glutamate 5-semialdehyde <=> (S)-1-Pyrroline-5-carboxylate + H2O (R03314). Non-enzymatic.
3. L-Glutamate 5-semialdehyde <=> L-Glutamate. L-Glutamate 5-semialdehyde + NADP+ + H2O <=> L-Glutamate + NADPH + H+ (R13148, EC 1.2.1.88). Catalysed by RHH-type transcriptional regulator, proline utilization regulon repressor / proline dehydrogenase / delta 1-pyrroline-5-carboxylate dehydrogenase: CJS3_1582.

Citrate cycle (TCA cycle, Krebs cycle) (module M00009, partly present):
1. Acetyl-CoA + Oxaloacetate <=> Citrate. Reaction R00351 (gltA), as in step 1 of module M00010.
2. Citrate <=> Isocitrate. Reaction R01325 (acnB), as in step 2 of module M00010. Then: Reaction R01900 (acnB), as in step 2 of module M00010. Alternatively: Reaction R01324 (acnB), as in step 2 of module M00010.
3. Isocitrate <=> 2-Oxoglutarate. Reaction R01899 (icd), as in step 3 of module M00010. Then: Reaction R00268 (icd), as in step 3 of module M00010. Alternatively: Reaction R00267 (icd), as in step 3 of module M00010.
4. 2-Oxoglutarate + Enzyme N6-(lipoyl)lysine => [Dihydrolipoyllysine-residue succinyltransferase] S-succinyldihydrolipoyllysine. Reaction R00621 then R03316 or R01700. No gene is listed for this step.
5. [Dihydrolipoyllysine-residue succinyltransferase] S-succinyldihydrolipoyllysine => Succinyl-CoA + Enzyme N6-(dihydrolipoyl)lysine. Reaction R02570. No gene is listed for this step.
6. Enzyme N6-(dihydrolipoyl)lysine <=> Enzyme N6-(lipoyl)lysine. Reaction R07618. No gene is listed for this step.
- Alternative to steps 4-5: 2-Oxoglutarate <=> Succinyl-CoA. 2 Reduced ferredoxin + Succinyl-CoA + CO2 + 2 H+ <=> 2 Oxidized ferredoxin + 2-Oxoglutarate + CoA (R01197, EC 1.2.7.11, 1.2.7.3). Catalysed by 2-oxoglutarate/2-oxoacid ferredoxin oxidoreductase subunit alpha: oorA (CJS3_0526); 2-oxoglutarate/2-oxoacid ferredoxin oxidoreductase subunit beta: oorB (CJS3_0527); 2-oxoglutarate ferredoxin oxidoreductase subunit delta: oorD (CJS3_0525); 2-oxoglutarate ferredoxin oxidoreductase subunit gamma: oorC (CJS3_0528).
7. Succinyl-CoA <=> Succinate. ATP + Succinate + CoA <=> ADP + Orthophosphate + Succinyl-CoA (R00405, EC 6.2.1.5). Catalysed by succinyl-CoA synthetase alpha subunit: sucD (CJS3_0524); succinyl-CoA synthetase beta subunit: sucC (CJS3_0523).
8. Succinate <=> Fumarate. Quinone + Succinate <=> Hydroquinone + Fumarate (R02164, EC 1.3.5.1). Catalysed by succinate dehydrogenase flavoprotein subunit: CJS3_0399; succinate dehydrogenase iron-sulfur subunit: sdhB (CJS3_0427); succinate dehydrogenase cytochrome b subunit: CJS3_0428; succinate dehydrogenase iron-sulfur subunit: CJS3_0400; succinate dehydrogenase subunit C: frdC (CJS3_0398).
9. Fumarate <=> (S)-Malate. (S)-Malate <=> Fumarate + H2O (R01082, EC 4.2.1.2). Catalysed by fumarate hydratase, class II: fumC (CJS3_1462).
10. (S)-Malate <=> Oxaloacetate. (S)-Malate + NAD+ <=> Oxaloacetate + NADH + H+ (R00342, EC 1.1.1.37). Catalysed by malate dehydrogenase: mdh (CJS3_0522). Alternatively: (S)-Malate + Quinone <=> Oxaloacetate + Hydroquinone (R00361, EC 1.1.5.4). Catalysed by malate dehydrogenase (quinone): CJS3_0383.

Reductive citrate cycle (Arnon-Buchanan cycle) (module M00173, partly present):
1. Acetyl-CoA <=> Pyruvate. 2 Reduced ferredoxin + Acetyl-CoA + CO2 + 2 H+ <=> 2 Oxidized ferredoxin + Pyruvate + CoA (R01196, EC 1.2.7.1, 1.2.7.11). Catalysed by 2-oxoglutarate/2-oxoacid ferredoxin oxidoreductase subunit alpha: oorA; 2-oxoglutarate/2-oxoacid ferredoxin oxidoreductase subunit beta: oorB; pyruvate-ferredoxin/flavodoxin oxidoreductase: CJS3_1556. Alternatively: Pyruvate + CoA + Oxidized flavodoxin <=> Acetyl-CoA + CO2 + Reduced flavodoxin (R10866, EC 1.2.8.1). Catalysed by pyruvate-ferredoxin/flavodoxin oxidoreductase: CJS3_1556.
2. Pyruvate <=> Phosphoenolpyruvate. Reaction R00199 or R00206. No gene is listed for this step.
3. Phosphoenolpyruvate <=> Oxaloacetate. Reaction R00345. No gene is listed for this step.
